One subsystem of 16bestgem Thalassiosira pseudonana, a genome-scale metabolic model of Thalassiosira pseudonana: 5 reactions and 9 genes.

- lathosterol + 2 a ferrocytochrome b5 + dioxygen + 2 H+ -> 2 H2O + 7-dehydrocholesterol + 2 a ferricytochrome b5 in the cytosol. 5alpha-cholest-7-en-3beta-ol, NADH:oxygen 5-oxidoreductase, encoded by (THAPSDRAFT_3126) or (THAPS_10850).
- 7-dehydrocholesterol + NADPH + H+ -> cholesterol + NADP+ in the cytosol. sterol delta7 reductase-like protein, encoded by (THAPSDRAFT_33794) or (THAPSDRAFT_5747).
- 31-norcycloartanol -> 4α,14α-dimethyl-cholesta-8-enol in the cytosol. RXN-20436, encoded by THAPSDRAFT_7708.
- 4α,14α-dimethyl-cholesta-8-enol + 3 dioxygen + 3 a reduced [NADPH-hemoprotein reductase] -> 4α-methyl-cholesta-8,14-dienol + formate + 4 H2O + 3 an oxidized [NADPH-hemoprotein reductase] + H+ in the cytosol. RXN-20438, encoded by (THAPSDRAFT_33926) or (THAPSDRAFT_264647).
- H+ + 4α-methyl-cholesta-8,14-dienol + NADPH -> 4α-methyl-5α-cholesta-8-en-3-ol + NADP+ in the cytosol. RXN-20439, encoded by (THAPSDRAFT_37430) or (THAPSDRAFT_2186).

Genes: THAPSDRAFT_3126, THAPS_10850, THAPSDRAFT_7708, THAPSDRAFT_33926, THAPSDRAFT_264647, THAPSDRAFT_37430, THAPSDRAFT_2186, THAPSDRAFT_33794, THAPSDRAFT_5747

Subsystem: cholesterol biosynthesis (plants, early side-chain reductase)